Pathway: Metabolic pathways - Rhipicephalus sanguineus (brown dog tick) (part 4 of 10)
KEGG pathway rsan01100
Organism: Rhipicephalus sanguineus (brown dog tick) (Eukaryotes > Animals > other Arthropods > Chelicerates)
The steps and any description are KEGG's general ones. This genome's genes are matched to them by orthology.

[UDP-Gal biosynthesis, Gal => UDP-Gal (module M00554, complete in this genome)]
2. alpha-D-Galactose 1-phosphate <=> UDP-alpha-D-galactose. UDP-glucose + alpha-D-Galactose 1-phosphate <=> D-Glucose 1-phosphate + UDP-alpha-D-galactose (R00955, EC 2.7.7.12). Catalysed by UDPglucose--hexose-1-phosphate uridylyltransferase: 119387355, 119387362.

[Glycosphingolipid biosynthesis, lacto-series, LacCer => Lc4Cer (module M00070, complete in this genome)]
1. Lactosylceramide <=> Lc3Cer. UDP-N-acetyl-D-glucosamine + Lactosylceramide <=> UDP + Lc3Cer (R05971, EC 2.4.1.206). Catalysed by beta-1,3-N-acetylglucosaminyltransferase 5: 119376234, 119392862, 119393728.
2. Lc3Cer <=> Lc4Cer. UDP-D-galactose + Lc3Cer <=> UDP + Lc4Cer (R06006, EC 2.4.1.86). Catalysed by beta-1,3-galactosyltransferase 5: 119395532, 119405248; beta-1,3-galactosyltransferase 1: 119386692, 119392864, 119393368, 119394043.

[Glycogen degradation, glycogen => glucose-6P (module M00855, complete in this genome)]
1. Starch <=> D-Glucose 1-phosphate. Starch + Orthophosphate <=> Amylose + D-Glucose 1-phosphate (R02111, EC 2.4.1.1). Catalysed by glycogen phosphorylase: 119374083, 119374552; glycogen debranching enzyme: 119404628.
2. D-Glucose 1-phosphate <=> D-Glucose 6-phosphate (R08639, EC 5.4.2.2). Catalysed by phosphoglucomutase: Pgm1.

[GDP-L-Fuc biosynthesis, GDP-Man => GDP-L-Fuc (module M01016, complete in this genome)]
1. GDP-mannose <=> GDP-4-dehydro-6-deoxy-D-mannose. GDP-mannose <=> GDP-4-dehydro-6-deoxy-D-mannose + H2O (R00888, EC 4.2.1.47). Catalysed by GDPmannose 4,6-dehydratase: Gmd (119378830).
2. GDP-4-dehydro-6-deoxy-D-mannose <=> GDP-L-fucose. GDP-L-fucose + NADP+ <=> GDP-4-dehydro-6-deoxy-D-mannose + NADPH + H+ (R05692, EC 1.1.1.271). Catalysed by GDP-L-fucose synthase: Gmer (119401473).

[GDP-L-Fuc biosynthesis, L-Fuc => GDP-L-Fuc (module M01001, complete in this genome)]
1. L-Fucose <=> L-Fucose 1-phosphate. ATP + L-Fucose <=> ADP + L-Fucose 1-phosphate (R03161, EC 2.7.1.52). Catalysed by fucokinase: 119377852.
2. L-Fucose 1-phosphate <=> GDP-L-fucose. GTP + L-Fucose 1-phosphate <=> Diphosphate + GDP-L-fucose (R01951, EC 2.7.7.30). Catalysed by fucose-1-phosphate guanylyltransferase: 119383044.

[Reductive pentose phosphate cycle (Calvin cycle) (module M00165, partly present)]
1. CO2 + D-Ribulose 1,5-bisphosphate <=> 3-Phospho-D-glycerate. Reaction R00024. No gene is listed for this step.
2. 3-Phospho-D-glycerate <=> 3-Phospho-D-glyceroyl phosphate. Reaction R01512 (Pgk), as in step 7 of module M00001.
3. 3-Phospho-D-glyceroyl phosphate <=> D-Glyceraldehyde 3-phosphate. Reaction R01061 (119390430), as in step 6 of module M00001.
4. D-Glyceraldehyde 3-phosphate <=> Glycerone phosphate. Reaction R01015 (Tpi), as in step 5 of module M00001.
5. D-Glyceraldehyde 3-phosphate + Glycerone phosphate <=> D-Fructose 1,6-bisphosphate. Reaction R01068 (Ald1), as in step 4 of module M00001.
6. D-Fructose 1,6-bisphosphate <=> D-Fructose 6-phosphate. Reaction R00762 (fbp), as in step 8 of module M00003.
7. D-Fructose 6-phosphate + D-Glyceraldehyde 3-phosphate <=> D-Erythrose 4-phosphate + D-Xylulose 5-phosphate (R01067, EC 2.2.1.1). Catalysed by transketolase: 119396295.
8. D-Erythrose 4-phosphate + Glycerone phosphate <=> Sedoheptulose 1,7-bisphosphate. Sedoheptulose 1,7-bisphosphate <=> Glycerone phosphate + D-Erythrose 4-phosphate (R01829, EC 4.1.2.13). Catalysed by fructose-bisphosphate aldolase, class I: Ald1.
9. From the product of step 7: D-Erythrose 4-phosphate + D-Fructose 6-phosphate <=> Sedoheptulose 7-phosphate + D-Glyceraldehyde 3-phosphate. Reaction R08575. No gene is listed for this step.
10. From the product of step 8: Sedoheptulose 1,7-bisphosphate <=> Sedoheptulose 7-phosphate. Reaction R01845. No gene is listed for this step.
11. Sedoheptulose 7-phosphate + D-Glyceraldehyde 3-phosphate <=> D-Ribose 5-phosphate + D-Xylulose 5-phosphate (R01641, EC 2.2.1.1). Catalysed by transketolase: 119396295.
12. D-Ribose 5-phosphate <=> D-Ribulose 5-phosphate (R01056, EC 5.3.1.6). Catalysed by ribose 5-phosphate isomerase A: Rpi (119375179).
13. From the product of step 11: D-Xylulose 5-phosphate <=> D-Ribulose 5-phosphate. D-Ribulose 5-phosphate <=> D-Xylulose 5-phosphate (R01529, EC 5.1.3.1). Catalysed by ribulose-phosphate 3-epimerase: 119394351, 119394354.
14. D-Ribulose 5-phosphate <=> D-Ribulose 1,5-bisphosphate. Reaction R01523. No gene is listed for this step.

[Lysine degradation, lysine => saccharopine => acetoacetyl-CoA (module M00032, partly present)]
1. L-Lysine <=> N6-(L-1,3-Dicarboxypropyl)-L-lysine. N6-(L-1,3-Dicarboxypropyl)-L-lysine + NADP+ + H2O <=> L-Lysine + 2-Oxoglutarate + NADPH + H+ (R00716, EC 1.5.1.8). Catalysed by alpha-aminoadipic semialdehyde synthase: LKRSDH (119406956).
2. N6-(L-1,3-Dicarboxypropyl)-L-lysine <=> L-2-Aminoadipate 6-semialdehyde. N6-(L-1,3-Dicarboxypropyl)-L-lysine + NAD+ + H2O <=> L-Glutamate + L-2-Aminoadipate 6-semialdehyde + NADH + H+ (R02313, EC 1.5.1.9). Catalysed by alpha-aminoadipic semialdehyde synthase: LKRSDH.
3. L-2-Aminoadipate 6-semialdehyde <=> L-2-Aminoadipate. L-2-Aminoadipate 6-semialdehyde + NAD+ + H2O <=> L-2-Aminoadipate + NADH + H+ (R03102, EC 1.2.1.31). Catalysed by aldehyde dehydrogenase family 7 member A1: Aldh7A1. Alternatively: L-2-Aminoadipate 6-semialdehyde + NADP+ + H2O <=> L-2-Aminoadipate + NADPH + H+ (R03103, EC 1.2.1.31). Catalysed by aldehyde dehydrogenase family 7 member A1: Aldh7A1.
4. L-2-Aminoadipate <=> 2-Oxoadipate. Reaction R01939. No gene is listed for this step.
5. 2-Oxoadipate + Enzyme N6-(lipoyl)lysine => [Dihydrolipoyllysine-residue succinyltransferase] S-glutaryldihydrolipoyllysine. 2-Oxoadipate + Enzyme N6-(lipoyl)lysine <=> [Dihydrolipoyllysine-residue succinyltransferase] S-glutaryldihydrolipoyllysine + CO2 (R01940, EC 1.2.4.-). Catalysed by 2-oxoadipate dehydrogenase E1 component: 119375605. Alternatively: 2-Oxoadipate + Thiamin diphosphate <=> 4-Carboxy-1-hydroxybutyryl-ThPP + CO2 (R13166, EC 1.2.4.-). Catalysed by 2-oxoadipate dehydrogenase E1 component: 119375605. Then: 4-Carboxy-1-hydroxybutyryl-ThPP + Enzyme N6-(lipoyl)lysine <=> [Dihydrolipoyllysine-residue succinyltransferase] S-glutaryldihydrolipoyllysine + Thiamin diphosphate (R13167, EC 1.2.4.-). Catalysed by 2-oxoadipate dehydrogenase E1 component: 119375605.
6. [Dihydrolipoyllysine-residue succinyltransferase] S-glutaryldihydrolipoyllysine => Glutaryl-CoA. Glutaryl-CoA + Enzyme N6-(dihydrolipoyl)lysine <=> CoA + [Dihydrolipoyllysine-residue succinyltransferase] S-glutaryldihydrolipoyllysine (R02571, EC 2.3.1.61). Catalysed by 2-oxoglutarate dehydrogenase E2 component (dihydrolipoamide succinyltransferase): 119374171.
  Alternative to steps 5-6: 2-Oxoadipate <=> Glutaryl-CoA. 2-Oxoadipate + CoA + NAD+ <=> Glutaryl-CoA + CO2 + NADH + H+ (R01933, EC 1.2.1.-). Catalysed by dihydrolipoyl dehydrogenase: 119396532; 2-oxoglutarate dehydrogenase E2 component (dihydrolipoamide succinyltransferase): 119374171; 2-oxoadipate dehydrogenase E1 component: 119375605.
7. New starting compound: Enzyme N6-(dihydrolipoyl)lysine <=> Enzyme N6-(lipoyl)lysine. Reaction R07618 (119396532), as in step 6 of module M00009.
8. From the product of step 6: Glutaryl-CoA <=> Crotonoyl-CoA. Glutaryl-CoA + Electron-transferring flavoprotein <=> Crotonoyl-CoA + Reduced electron-transferring flavoprotein + CO2 (R02488, EC 1.3.8.6). Catalysed by glutaryl-CoA dehydrogenase: 119391000.
9. Crotonoyl-CoA <=> (S)-3-Hydroxybutanoyl-CoA. Reaction R03026 (119400416, Mtpalpha), as in step 26 of module M00087.
10. (S)-3-Hydroxybutanoyl-CoA <=> Acetoacetyl-CoA. Reaction R01975 (119377897, 119400118), as in step 27 of module M00087.

[GPI-anchor biosynthesis, core oligosaccharide (module M00065, partly present)]
1. 1-Phosphatidyl-D-myo-inositol <=> (GlcNAc)1 (Ino-P)1. UDP-N-acetyl-D-glucosamine + 1-Phosphatidyl-D-myo-inositol <=> UDP + G00143 (R05916, EC 2.4.1.198). Catalysed by phosphatidylinositol N-acetylglucosaminyltransferase subunit A: PIG-A (119390232); phosphatidylinositol N-acetylglucosaminyltransferase subunit H: 119374349; phosphatidylinositol N-acetylglucosaminyltransferase subunit C: PIG-C (119404861); phosphatidylinositol N-acetylglucosaminyltransferase subunit Q: PIG-Q (119400375).
2. (GlcNAc)1 (Ino-P)1 <=> (GlcN)1 (Ino-P)1. G00143 + H2O <=> G00144 + Acetate (R05917, EC 3.5.1.89). Catalysed by N-acetylglucosaminylphosphatidylinositol deacetylase: 119390271, 119390322.
3. (GlcN)1 (Ino-P)1 <=> (GlcN)1 (Ino(acyl)-P)1. G00144 + Palmitoyl-CoA <=> G00145 + CoA (R05918, EC 2.3.-.-). Catalysed by glucosaminylphosphatidylinositol acyltransferase: 119404630.
4. (GlcN)1 (Ino(acyl)-P)1 <=> (GlcN)1 (Ino(acyl)-P)1 (Man)1. Dolichyl phosphate D-mannose + G00145 <=> Dolichyl phosphate + G00146 (R05919, EC 2.4.1.-). Catalysed by GPI mannosyltransferase 1 subunit M: PIG-M (119387049); GPI mannosyltransferase 1 subunit X: 119400128.
5. (GlcN)1 (Ino(acyl)-P)1 (Man)1 <=> (GlcN)1 (Ino(acyl)-P)1 (Man)2. G00146 + Dolichyl phosphate D-mannose <=> G13128 + Dolichyl phosphate (R12350, EC 2.4.1.-). Catalysed by GPI mannosyltransferase 2: PIG-V (119404670).
6. (GlcN)1 (Ino(acyl)-P)1 (Man)2 <=> (GlcN)1 (Ino(acyl)-P)1 (Man)2 (EtN)1 (P)1. G13128 + Phosphatidylethanolamine <=> G00148 + 1,2-Diacyl-sn-glycerol (R12351, EC 2.7.-.-). Catalysed by GPI ethanolamine phosphate transferase 1: PIG-N (119378523).
7. (GlcN)1 (Ino(acyl)-P)1 (Man)2 (EtN)1 (P)1 <=> (GlcN)1 (Ino(acyl)-P)1 (Man)3 (EtN)1 (P)1. Dolichyl phosphate D-mannose + G00148 <=> Dolichyl phosphate + G00149 (R05922, EC 2.4.1.-). Catalysed by GPI mannosyltransferase 3: PIG-B (119405153).
8. (GlcN)1 (Ino(acyl)-P)1 (Man)3 (EtN)1 (P)1 <=> (GlcN)1 (Ino(acyl)-P)1 (Man)3 (EtN)2 (P)2. Phosphatidylethanolamine + G00149 <=> 1,2-Diacyl-sn-glycerol + G13044 (R08107, EC 2.7.-.-). Catalysed by GPI ethanolamine phosphate transferase 2/3 subunit F: PIG-F (119374746); GPI ethanolamine phosphate transferase 3 subunit O: PIG-O (119378412).
9. (GlcN)1 (Ino(acyl)-P)1 (Man)3 (EtN)2 (P)2 <=> (GlcN)1 (Ino(acyl)-P)1 (Man)3 (EtN)3 (P)3. Phosphatidylethanolamine + G13044 <=> 1,2-Diacyl-sn-glycerol + G13152 (R12702, EC 2.7.-.-). Catalysed by GPI ethanolamine phosphate transferase 2/3 subunit F: PIG-F; ethanolamine phosphate transferase 2 subunit G: 119386986.

[Pentose phosphate pathway (Pentose phosphate cycle) (module M00004, partly present)]
1. beta-D-Glucose 6-phosphate <=> D-Glucono-1,5-lactone 6-phosphate. beta-D-Glucose 6-phosphate + NADP+ <=> D-Glucono-1,5-lactone 6-phosphate + NADPH + H+ (R02736, EC 1.1.1.363, 1.1.1.49). Catalysed by glucose-6-phosphate 1-dehydrogenase: Zw (119396636). Alternatively: beta-D-Glucose 6-phosphate + NAD+ <=> D-Glucono-1,5-lactone 6-phosphate + NADH + H+ (R10907, EC 1.1.1.363). Catalysed by glucose-6-phosphate 1-dehydrogenase: Zw.
2. D-Glucono-1,5-lactone 6-phosphate <=> 6-Phospho-D-gluconate. D-Glucono-1,5-lactone 6-phosphate + H2O <=> 6-Phospho-D-gluconate (R02035, EC 3.1.1.31). Catalysed by 6-phosphogluconolactonase: 119405868.
3. 6-Phospho-D-gluconate <=> D-Ribulose 5-phosphate. Reaction R01528 or R10221. No gene is listed for this step.
4. D-Ribulose 5-phosphate <=> D-Xylulose 5-phosphate. Reaction R01529 (119394351, 119394354), as in step 13 of module M00165.
5. From the product of step 3: D-Ribulose 5-phosphate <=> D-Ribose 5-phosphate. Reaction R01056 (Rpi), as in step 12 of module M00165.
6. D-Ribose 5-phosphate + D-Xylulose 5-phosphate <=> Sedoheptulose 7-phosphate + D-Glyceraldehyde 3-phosphate. Reaction R01641 (119396295), as in step 11 of module M00165.
7. Sedoheptulose 7-phosphate + D-Glyceraldehyde 3-phosphate <=> D-Erythrose 4-phosphate + D-Fructose 6-phosphate. Reaction R08575. No gene is listed for this step.
8. D-Erythrose 4-phosphate + D-Xylulose 5-phosphate <=> D-Fructose 6-phosphate + D-Glyceraldehyde 3-phosphate. Reaction R01067 (119396295), as in step 7 of module M00165.
9. D-Fructose 6-phosphate <=> alpha-D-Glucose 6-phosphate. Reaction R13199 (Pgi), as in step 2 of module M00001.
10. alpha-D-Glucose 6-phosphate <=> beta-D-Glucose 6-phosphate (R02739, EC 5.1.3.15, 5.3.1.9). Catalysed by glucose-6-phosphate 1-epimerase: 119374324, 119374831, 119404598; glucose-6-phosphate isomerase: Pgi.

[Tetrahydrofolate biosynthesis, GTP => THF (module M00126, partly present)]
1. GTP <=> Formamidopyrimidine nucleoside triphosphate. Reaction R00428 (Pu), as in step 1 of module M00842.
2. Formamidopyrimidine nucleoside triphosphate <=> 2,5-Diaminopyrimidine nucleoside triphosphate. Reaction R05046 (Pu), as in step 2 of module M00842.
3. 2,5-Diaminopyrimidine nucleoside triphosphate <=> 2,5-Diamino-6-(5'-triphosphoryl-3',4'-trihydroxy-2'-oxopentyl)-amino-4-oxopyrimidine. Reaction R05048 (Pu), as in step 3 of module M00842.
4. 2,5-Diamino-6-(5'-triphosphoryl-3',4'-trihydroxy-2'-oxopentyl)-amino-4-oxopyrimidine <=> 7,8-Dihydroneopterin 3'-triphosphate. Reaction R04639 (Pu), as in step 4 of module M00842.
5. 7,8-Dihydroneopterin 3'-triphosphate <=> Dihydroneopterin phosphate. Reaction R04638. No gene is listed for this step.
6. Dihydroneopterin phosphate <=> 7,8-Dihydroneopterin. Reaction R04621. No gene is listed for this step.
  Alternative to steps 5-6: 7,8-Dihydroneopterin 3'-triphosphate <=> 7,8-Dihydroneopterin. 7,8-Dihydroneopterin 3'-triphosphate + 3 H2O <=> 7,8-Dihydroneopterin + 3 Orthophosphate (R04620, EC 3.1.3.1). Catalysed by alkaline phosphatase: 119385882, 119386577, 119386578, 119390153.
7. 7,8-Dihydroneopterin <=> 6-(Hydroxymethyl)-7,8-dihydropterin. Reaction R03504. No gene is listed for this step.
8. 6-(Hydroxymethyl)-7,8-dihydropterin <=> 6-Hydroxymethyl-7,8-dihydropterin diphosphate. Reaction R03503. No gene is listed for this step.
9. From the product of step 7: 6-(Hydroxymethyl)-7,8-dihydropterin <=> Dihydropteroate. Reaction R03066. No gene is listed for this step.
10. From the product of step 8: 6-Hydroxymethyl-7,8-dihydropterin diphosphate <=> Dihydropteroate. Reaction R03067. No gene is listed for this step.
11. Dihydropteroate <=> Dihydrofolate. ATP + Dihydropteroate + L-Glutamate <=> ADP + Orthophosphate + Dihydrofolate (R02237, EC 6.3.2.17). Catalysed by folylpolyglutamate synthase: 119399774.
12. Dihydrofolate <=> Tetrahydrofolate. Tetrahydrofolate + NAD+ <=> Dihydrofolate + NADH + H+ (R00936, EC 1.5.1.3). Catalysed by dihydrofolate reductase: Dhfr (119399853). Alternatively: Tetrahydrofolate + NADP+ <=> Dihydrofolate + NADPH + H+ (R00939, EC 1.5.1.3). Catalysed by dihydrofolate reductase: Dhfr.

[Photorespiration (module M00532, partly present)]
1. D-Ribulose 1,5-bisphosphate <=> 2-Phosphoglycolate + 3-Phospho-D-glycerate. Reaction R03140. No gene is listed for this step.
2. 2-Phosphoglycolate <=> Glycolate. 2-Phosphoglycolate + H2O <=> Glycolate + Orthophosphate (R01334, EC 3.1.3.18). Catalysed by phosphoglycolate phosphatase: 119383598.
3. Glycolate + Oxygen <=> Glyoxylate + Hydrogen peroxide (R00475, EC 1.1.3.15). Catalysed by (S)-2-hydroxy-acid oxidase: 119372215, 119381636, 119382175, 119385325, 119390825, 119390958, 119399232, 119399628, 119399655, 119400447, 119400448, 119406582, 119406583, 119406584, 125756127, 125760277.
4. Hydrogen peroxide => Oxygen. 2 Hydrogen peroxide <=> Oxygen + 2 H2O (R00009, EC 1.11.1.6). Catalysed by catalase: 119401762.
5. From the product of step 3: Glyoxylate + L-Glutamate <=> 2-Oxoglutarate + Glycine. Glycine + 2-Oxoglutarate <=> Glyoxylate + L-Glutamate (R00372, EC 2.6.1.44). Catalysed by alanine-glyoxylate transaminase / (R)-3-amino-2-methylpropionate-pyruvate transaminase: 119404549.
  Alternative to step 5: Glyoxylate <=> Glycine. L-Alanine + Glyoxylate <=> Pyruvate + Glycine (R00369, EC 2.6.1.44). Catalysed by alanine-glyoxylate transaminase / (R)-3-amino-2-methylpropionate-pyruvate transaminase: 119404549.
6. Glycine <=> L-Serine. Reaction R00945 (119393752, Shmt), as in step 1 of module M00141.
7. L-Serine + Glyoxylate <=> Hydroxypyruvate + Glycine. Reaction R00588. No gene is listed for this step.
8. Hydroxypyruvate <=> D-Glycerate. D-Glycerate + NAD+ <=> Hydroxypyruvate + NADH + H+ (R01388, EC 1.1.1.81). Catalysed by glyoxylate/hydroxypyruvate reductase: 119374428, 119397639, 119401670. Alternatively: D-Glycerate + NADP+ <=> Hydroxypyruvate + NADPH + H+ (R01392, EC 1.1.1.79, 1.1.1.81). Catalysed by glyoxylate/hydroxypyruvate reductase: 119374428, 119397639, 119401670.
9. D-Glycerate <=> 3-Phospho-D-glycerate. Reaction R01514. No gene is listed for this step.
10. From the product of step 7: Glycine <=> Ammonia. Reaction R01221 (119405269, 119396532, 119406851, ppl), as in step 4 of module M00621.

[Glucuronate pathway (uronate pathway) (module M00014, partly present)]
1. UDP-glucose <=> UDP-glucuronate. UDP-glucose + H2O + 2 NAD+ <=> UDP-glucuronate + 2 NADH + 2 H+ (R00286, EC 1.1.1.22). Catalysed by UDPglucose 6-dehydrogenase: sgl (119382956).
2. UDP-glucuronate <=> beta-D-Glucuronoside. Reaction R01383. No gene is listed for this step.
3. beta-D-Glucuronoside <=> D-Glucuronate. H2O + beta-D-Glucuronoside <=> D-Glucuronate + Alcohol (R01478, EC 3.2.1.31). Catalysed by beta-glucuronidase: 119388338.
4. D-Glucuronate <=> L-Gulonate. Reaction R01481. No gene is listed for this step.
5. L-Gulonate <=> 3-Dehydro-L-gulonate. L-Gulonate + NAD+ <=> 3-Dehydro-L-gulonate + NADH + H+ (R02640, EC 1.1.1.45). Catalysed by L-gulonate 3-dehydrogenase: 119396684, 119396685.
6. 3-Dehydro-L-gulonate <=> L-Xylulose. 3-Dehydro-L-gulonate <=> L-Xylulose + CO2 (R01905, EC 4.1.1.34). Catalysed by dehydro-L-gulonate decarboxylase: 119389707.
7. L-Xylulose <=> Xylitol. Xylitol + NADP+ <=> L-Xylulose + NADPH + H+ (R01904, EC 1.1.1.10). Catalysed by L-xylulose reductase: 119402960, 119403397.
8. Xylitol <=> D-Xylulose. Xylitol + NAD+ <=> D-Xylulose + NADH + H+ (R01896, EC 1.1.1.14). Catalysed by L-iditol 2-dehydrogenase: 119371742.
9. D-Xylulose <=> D-Xylulose 5-phosphate. ATP + D-Xylulose <=> ADP + D-Xylulose 5-phosphate (R01639, EC 2.7.1.17). Catalysed by xylulokinase: 119387760.

[Heparan sulfate degradation (module M00078, partly present)]
1. Heparan sulfate <=> (GlcA)2 (GlcN)1 (GlcNAc)1 (LIdoA)1 (S)4. Heparan sulfate + H2O <=> Heparan sulfate + G13034 (R07811, EC 3.2.1.166). Catalysed by heparanase: 119391492, 119400889.
2. (GlcA)2 (GlcN)1 (GlcNAc)1 (LIdoA)1 (S)4 <=> (GlcA)2 (GlcN)1 (GlcNAc)1 (LIdoA)1 (S)3. Reaction R07812. No gene is listed for this step.
3. (GlcA)2 (GlcN)1 (GlcNAc)1 (LIdoA)1 (S)3 <=> (GlcA)2 (GlcN)1 (GlcNAc)1 (S)3. G13035 + H2O <=> G13036 + L-Iduronic acid (R07813, EC 3.2.1.76). Catalysed by L-iduronidase: 119382959.
4. (GlcA)2 (GlcN)1 (GlcNAc)1 (S)3 <=> (GlcA)2 (GlcN)1 (GlcNAc)1 (S)2. G13036 + H2O <=> G13037 + Sulfate (R07814, EC 3.10.1.1). Catalysed by N-sulfoglucosamine sulfohydrolase: Sgsh (119400169).
5. (GlcA)2 (GlcN)1 (GlcNAc)1 (S)2 <=> (GlcA)2 (GlcNAc)2 (S)2. Acetyl-CoA + G13037 <=> CoA + G13038 (R07815, EC 2.3.1.78). Catalysed by heparan-alpha-glucosaminide N-acetyltransferase: Hgsnat (119392259).
6. (GlcA)2 (GlcNAc)2 (S)2 <=> (GlcA)2 (GlcNAc)1 (S)2. G13038 + H2O <=> G13039 + N-Acetyl-D-glucosamine (R07816, EC 3.2.1.50). Catalysed by alpha-N-acetylglucosaminidase: Naglu (119405483).
7. (GlcA)2 (GlcNAc)1 (S)2 <=> (GlcA)2 (GlcNAc)1 (S)1. Reaction R07817. No gene is listed for this step.
8. (GlcA)2 (GlcNAc)1 (S)1 <=> (GlcA)1 (GlcNAc)1 (S)1. G13040 + H2O <=> G09660 + D-Glucuronate (R07818, EC 3.2.1.31). Catalysed by beta-glucuronidase: 119388338.
9. (GlcA)1 (GlcNAc)1 (S)1 <=> (GlcA)1 (GlcNAc)1. G09660 + H2O <=> G02632 + Sulfate (R07819, EC 3.1.6.14). Catalysed by N-acetylglucosamine-6-sulfatase: 119395936.

[Ubiquinone biosynthesis, eukaryotes, 4-hydroxybenzoate + polyprenyl-PP => ubiquinone (module M00128, partly present)]
1. 4-Hydroxybenzoate + all-trans-Polyprenyl diphosphate <=> 4-Hydroxy-3-polyprenylbenzoate. all-trans-Polyprenyl diphosphate + 4-Hydroxybenzoate <=> 4-Hydroxy-3-polyprenylbenzoate + Diphosphate (R05000, EC 2.5.1.39). Catalysed by 4-hydroxybenzoate polyprenyltransferase: Coq2 (119382679).
2. 4-Hydroxy-3-polyprenylbenzoate <=> 3,4-Dihydroxy-5-polyprenylbenzoate. 4-Hydroxy-3-polyprenylbenzoate + 2 Reduced [2Fe-2S] ferredoxin + Oxygen + 2 H+ <=> 3,4-Dihydroxy-5-polyprenylbenzoate + 2 Oxidized [2Fe-2S] ferredoxin + H2O (R08770, EC 1.14.15.45). Catalysed by 4-hydroxy-3-polyprenylbenzoate 5-hydroxylase / 2-methoxy-6-polyprenylphenol 4-hydroxylase: Coq6 (119373545).
3. 3,4-Dihydroxy-5-polyprenylbenzoate <=> 3-Methoxy-4-hydroxy-5-polyprenylbenzoate. 3,4-Dihydroxy-5-polyprenylbenzoate + S-Adenosyl-L-methionine <=> 3-Methoxy-4-hydroxy-5-polyprenylbenzoate + S-Adenosyl-L-homocysteine (R08771, EC 2.1.1.114). Catalysed by polyprenyldihydroxybenzoate methyltransferase / 3-demethylubiquinol 3-O-methyltransferase: 119396868.
4. 3-Methoxy-4-hydroxy-5-polyprenylbenzoate <=> 2-Polyprenyl-6-methoxyphenol. 3-Methoxy-4-hydroxy-5-polyprenylbenzoate <=> 2-Polyprenyl-6-methoxyphenol + CO2 (R08772, EC 4.1.1.130). Catalysed by 4-hydroxy-3-methoxy-5-polyprenylbenzoate decarboxylase: Coq4 (119396171).
5. 2-Polyprenyl-6-methoxyphenol <=> 2-Methoxy-6-all-trans-polyprenyl-1,4-benzoquinol. 2-Polyprenyl-6-methoxyphenol + 2 Reduced [2Fe-2S] ferredoxin + Oxygen + 2 H+ <=> 2-Methoxy-6-all-trans-polyprenyl-1,4-benzoquinol + 2 Oxidized [2Fe-2S] ferredoxin + H2O (R13426, EC 1.14.15.46). Catalysed by 4-hydroxy-3-polyprenylbenzoate 5-hydroxylase / 2-methoxy-6-polyprenylphenol 4-hydroxylase: Coq6.
6. 2-Methoxy-6-all-trans-polyprenyl-1,4-benzoquinol <=> 5-Methoxy-2-methyl-3-(all-trans-polyprenyl)benzene-1,4-diol. S-Adenosyl-L-methionine + 2-Methoxy-6-all-trans-polyprenyl-1,4-benzoquinol <=> S-Adenosyl-L-homocysteine + 5-Methoxy-2-methyl-3-(all-trans-polyprenyl)benzene-1,4-diol (R09737, EC 2.1.1.201). Catalysed by 2-methoxy-6-polyprenyl-1,4-benzoquinol methylase: Coq5 (119390199).
7. 5-Methoxy-2-methyl-3-(all-trans-polyprenyl)benzene-1,4-diol => 2-Polyprenyl-3-methyl-6-methoxy-1,4-benzoquinone. Reaction R13456. No gene is listed for this step.
8. 2-Polyprenyl-3-methyl-6-methoxy-1,4-benzoquinone <=> 2-Polyprenyl-3-methyl-5-hydroxy-6-methoxy-1,4-benzoquinone. Reaction R13408. No gene is listed for this step.
9. 2-Polyprenyl-3-methyl-5-hydroxy-6-methoxy-1,4-benzoquinone <=> Ubiquinone. 2-Polyprenyl-3-methyl-5-hydroxy-6-methoxy-1,4-benzoquinone + S-Adenosyl-L-methionine <=> Ubiquinone + S-Adenosyl-L-homocysteine (R08781, EC 2.1.1.64). Catalysed by polyprenyldihydroxybenzoate methyltransferase / 3-demethylubiquinol 3-O-methyltransferase: 119396868.

[De novo pyrimidine biosynthesis, glutamine (+ PRPP) => UMP (module M00051, partly present)]
1. L-Glutamine <=> Carbamoyl phosphate. 2 ATP + L-Glutamine + HCO3- + H2O <=> 2 ADP + Orthophosphate + L-Glutamate + Carbamoyl phosphate (R00575, EC 6.3.5.5). Catalysed by carbamoyl-phosphate synthase / aspartate carbamoyltransferase / dihydroorotase: rudimentary (119372514).
2. Carbamoyl phosphate <=> N-Carbamoyl-L-aspartate. Carbamoyl phosphate + L-Aspartate <=> Orthophosphate + N-Carbamoyl-L-aspartate (R01397, EC 2.1.3.2). Catalysed by carbamoyl-phosphate synthase / aspartate carbamoyltransferase / dihydroorotase: rudimentary.
3. N-Carbamoyl-L-aspartate <=> (S)-Dihydroorotate. (S)-Dihydroorotate + H2O <=> N-Carbamoyl-L-aspartate (R01993, EC 3.5.2.3). Catalysed by carbamoyl-phosphate synthase / aspartate carbamoyltransferase / dihydroorotase: rudimentary.
4. (S)-Dihydroorotate <=> Orotate. (S)-Dihydroorotate + Quinone <=> Orotate + Hydroquinone (R01868, EC 1.3.5.2). Catalysed by dihydroorotate dehydrogenase: Dhod (119393117).
5. Orotate + 5-Phospho-alpha-D-ribose 1-diphosphate <=> Orotidine 5'-phosphate. Orotidine 5'-phosphate + Diphosphate <=> Orotate + 5-Phospho-alpha-D-ribose 1-diphosphate (R01870, EC 2.4.2.10). Catalysed by uridine monophosphate synthetase: r-l (119405655).
6. Orotidine 5'-phosphate <=> UMP. Orotidine 5'-phosphate <=> UMP + CO2 (R00965, EC 4.1.1.23). Catalysed by uridine monophosphate synthetase: r-l.

[Malonate semialdehyde pathway, propanoyl-CoA => acetyl-CoA (module M00013, partly present)]
1. Propanoyl-CoA <=> Propenoyl-CoA. Electron-transferring flavoprotein + Propanoyl-CoA <=> Reduced electron-transferring flavoprotein + Propenoyl-CoA (R04432, EC 1.3.8.1). Catalysed by butyryl-CoA dehydrogenase: Arc42. Alternatively: Propanoyl-CoA + Oxygen <=> Propenoyl-CoA + Hydrogen peroxide (R12356, EC 1.3.3.6). Catalysed by acyl-CoA oxidase: 119389701, 119396736.
2. Propenoyl-CoA <=> 3-Hydroxypropionyl-CoA. 3-Hydroxypropionyl-CoA <=> Propenoyl-CoA + H2O (R03045, EC 4.2.1.17). Catalysed by enoyl-CoA hydratase: 119400416; enoyl-CoA hydratase / long-chain 3-hydroxyacyl-CoA dehydrogenase: Mtpalpha.
3. 3-Hydroxypropionyl-CoA <=> 3-Hydroxypropanoate. 3-Hydroxypropanoate + CoA <=> 3-Hydroxypropionyl-CoA + H2O (R03158, EC 3.1.2.4). Catalysed by 3-hydroxyisobutyryl-CoA hydrolase: Hibch (119394480).
4. 3-Hydroxypropanoate <=> 3-Oxopropanoate. Reaction R01608. No gene is listed for this step.
5. 3-Oxopropanoate <=> Acetyl-CoA. 3-Oxopropanoate + CoA + NAD+ <=> Acetyl-CoA + CO2 + NADH + H+ (R00705, EC 1.2.1.18, 1.2.1.27). Catalysed by malonate-semialdehyde dehydrogenase (acetylating) / methylmalonate-semialdehyde dehydrogenase: 119374701. Alternatively: 3-Oxopropanoate + CoA + NADP+ <=> Acetyl-CoA + CO2 + NADPH + H+ (R00706, EC 1.2.1.18). Catalysed by malonate-semialdehyde dehydrogenase (acetylating) / methylmalonate-semialdehyde dehydrogenase: 119374701.

[N-glycan biosynthesis, complex type (module M00075, partly present)]
1. (GlcNAc)3 (Man)5 (Asn)1 <=> (GlcNAc)3 (Man)3 (Asn)1. G00013 + 2 H2O <=> G00014 + 2 alpha-D-Mannose (R05984, EC 3.2.1.114). Catalysed by alpha-mannosidase II: alpha-Man-IIa (119393875).
2. (GlcNAc)3 (Man)3 (Asn)1 <=> (GlcNAc)4 (Man)3 (Asn)1. UDP-N-acetyl-D-glucosamine + G00014 <=> UDP + G00015 (R05985, EC 2.4.1.143). Catalysed by alpha-1,6-mannosyl-glycoprotein beta-1,2-N-acetylglucosaminyltransferase: 119372332, 119373655.
3. (GlcNAc)4 (Man)3 (Asn)1 <=> (GlcNAc)5 (Man)3 (Asn)1. UDP-N-acetyl-D-glucosamine + G00015 <=> UDP + G00019 (R05986, EC 2.4.1.144). Catalysed by beta-1,4-mannosyl-glycoprotein beta-1,4-N-acetylglucosaminyltransferase: 119374354, 119374355, 119385914, 119387319, 119394636, 119400782.
4. From the product of step 2: (GlcNAc)4 (Man)3 (Asn)1 <=> (GlcNAc)5 (Man)3 (Asn)1. UDP-N-acetyl-D-glucosamine + G00015 <=> UDP + G00020 (R05987, EC 2.4.1.145). Catalysed by alpha-1,3-mannosylglycoprotein beta-1,4-N-acetylglucosaminyltransferase A/B: 119382518.
5. (GlcNAc)5 (Man)3 (Asn)1 <=> (GlcNAc)6 (Man)3 (Asn)1. Reaction R05991. No gene is listed for this step.
6. (GlcNAc)6 (Man)3 (Asn)1 <=> (GlcNAc)7 (Man)3 (Asn)1. Reaction R05992. No gene is listed for this step.
7. From the product of step 2: (GlcNAc)4 (Man)3 (Asn)1 <=> Core fucose. GDP-L-fucose + G00015 <=> GDP + Core fucose (R05988, EC 2.4.1.68). Catalysed by glycoprotein 6-alpha-L-fucosyltransferase: 119374071, 119401617.
8. Core fucose <=> (Gal)2 (GlcNAc)4 (LFuc)1 (Man)3 (Asn)1. 2 UDP-D-galactose + Core fucose <=> 2 UDP + G00017 (R05989, EC 2.4.1.38). Catalysed by beta-1,4-galactosyltransferase 1: 119391351; beta-1,4-galactosyltransferase 3: 119376954, 119390028, 119390029, 119390031, 119390032, 119396158, 119396165.
9. (Gal)2 (GlcNAc)4 (LFuc)1 (Man)3 (Asn)1 <=> DS 3. Reaction R05990. No gene is listed for this step.

[Ascorbate biosynthesis, animals, glucose-1P => ascorbate (module M00129, partly present)]
1. D-Glucose 1-phosphate <=> UDP-glucose. Reaction R00289 (UGP), as in step 3 of module M00549.
2. UDP-glucose <=> UDP-glucuronate. Reaction R00286 (sgl), as in step 1 of module M00014.
3. UDP-glucuronate <=> beta-D-Glucuronoside. Reaction R01383. No gene is listed for this step.
4. beta-D-Glucuronoside <=> D-Glucuronate. Reaction R01478 (119388338), as in step 3 of module M00014.
5. D-Glucuronate <=> L-Gulonate. Reaction R01481. No gene is listed for this step.
6. L-Gulonate <=> L-Gulono-1,4-lactone. L-Gulono-1,4-lactone + H2O <=> L-Gulonate (R02933, EC 3.1.1.17). Catalysed by gluconolactonase: 119372504, 119372505, 119407004, 119407005, 119407020.
7. L-Gulono-1,4-lactone => Ascorbate. L-Gulono-1,4-lactone + Oxygen <=> L-xylo-Hexulonolactone + Hydrogen peroxide (R03184, EC 1.1.3.8). Catalysed by L-gulonolactone oxidase: 119404685. Then: Ascorbate <=> L-xylo-Hexulonolactone (R00647). Non-enzymatic. Alternatively: L-Gulono-1,4-lactone + Oxygen <=> Ascorbate + Hydrogen peroxide (R10053, EC 1.1.3.8). Catalysed by L-gulonolactone oxidase: 119404685.

[NAD biosynthesis, aspartate => quinolinate => NAD (module M00115, partly present)]
1. L-Aspartate <=> Iminoaspartate. L-Aspartate + NAD+ <=> Iminoaspartate + NADH + H+ (R07410, EC 1.4.1.21). Catalysed by aspartate dehydrogenase: 119401352. Alternatively: L-Aspartate + NADP+ <=> Iminoaspartate + NADPH + H+ (R07407, EC 1.4.1.21). Catalysed by aspartate dehydrogenase: 119401352.
2. Iminoaspartate <=> Quinolinate. Reaction R04292. No gene is listed for this step.
3. Quinolinate <=> Nicotinate D-ribonucleotide. Reaction R03348 (119390372), as in step 7 of module M00912.
4. Nicotinate D-ribonucleotide <=> Deamino-NAD+. Reaction R03005 (Nmnat), as in step 8 of module M00912.
5. Deamino-NAD+ <=> NAD+. Reaction R00257 (Nadsyn), as in step 9 of module M00912.

[Adenine ribonucleotide degradation, AMP => Urate (module M00958, partly present)]
1. AMP <=> IMP. AMP + H2O <=> IMP + Ammonia (R00181, EC 3.5.4.6). Catalysed by AMP deaminase: 119393392.
2. IMP <=> Inosine. IMP + H2O <=> Inosine + Orthophosphate (R01126, EC 3.1.3.5). Catalysed by 5'-nucleotidase: 119373492, Nt5b (119379237); 5'-nucleotidase: 119376689, 119381786, 119386368, 119387175, 119387176, 119395675, 119399540, 119399569.
3. From the substrate of step 1: AMP <=> Adenosine. AMP + H2O <=> Adenosine + Orthophosphate (R00183, EC 3.1.3.5). Catalysed by 5'-nucleotidase: 119373492, Nt5b; 5'-nucleotidase: 119376689, 119381786, 119386368, 119387175, 119387176, 119395675, 119399540, 119399569.
4. Adenosine <=> Inosine. Adenosine + H2O <=> Inosine + Ammonia (R01560, EC 3.5.4.4). Catalysed by adenosine deaminase: 119381212, 119383230, 119383264, 119383334, 119403587, 119404107.
5. Inosine <=> Hypoxanthine. Inosine + Orthophosphate <=> Hypoxanthine + alpha-D-Ribose 1-phosphate (R01863, EC 2.4.2.1). Catalysed by purine-nucleoside phosphorylase: 119377889.
6. Hypoxanthine <=> Xanthine. Reaction R01768 or R01769. No gene is listed for this step.
7. Xanthine <=> Urate. Reaction R02103 or R02107. No gene is listed for this step.

[beta-Oxidation, peroxisome, VLCFA (module M00861, partly present)]
1. (6Z,9Z,12Z,15Z,18Z,21Z)-Tetracosahexaenoyl-CoA => (2E,6Z,9Z,12Z,15Z,18Z,21Z)-Tetracosaheptaenoyl-CoA. (6Z,9Z,12Z,15Z,18Z,21Z)-Tetracosahexaenoyl-CoA + Oxygen <=> (2E,6Z,9Z,12Z,15Z,18Z,21Z)-Tetracosaheptaenoyl-CoA + Hydrogen peroxide (R07934, EC 1.3.3.6). Catalysed by acyl-CoA oxidase: 119389701, 119396736.
2. (2E,6Z,9Z,12Z,15Z,18Z,21Z)-Tetracosaheptaenoyl-CoA => (3R,6Z,9Z,12Z,15Z,18Z,21Z)-3-Hydroxytetracosahexaenoyl-CoA. Reaction R07935. No gene is listed for this step.
3. (3R,6Z,9Z,12Z,15Z,18Z,21Z)-3-Hydroxytetracosahexaenoyl-CoA => (6Z,9Z,12Z,15Z,18Z,21Z)-3-Oxotetracosahexaenoyl-CoA. Reaction R07936. No gene is listed for this step.
4. (6Z,9Z,12Z,15Z,18Z,21Z)-3-Oxotetracosahexaenoyl-CoA => (4Z,7Z,10Z,13Z,16Z,19Z)-Docosahexaenoyl-CoA. (4Z,7Z,10Z,13Z,16Z,19Z)-Docosahexaenoyl-CoA + Acetyl-CoA <=> CoA + (6Z,9Z,12Z,15Z,18Z,21Z)-3-Oxotetracosahexaenoyl-CoA (R07937, EC 2.3.1.176). Catalysed by sterol carrier protein 2: 119401759.
5. New starting compound: (6Z,9Z,12Z,15Z,18Z)-Tetracosapentaenoyl-CoA => (2E,6Z,9Z,12Z,15Z,18Z)-Tetracosahexaenoyl-CoA. (6Z,9Z,12Z,15Z,18Z)-Tetracosapentaenoyl-CoA + Oxygen <=> (2E,6Z,9Z,12Z,15Z,18Z)-Tetracosahexaenoyl-CoA + Hydrogen peroxide (R07950, EC 1.3.3.6). Catalysed by acyl-CoA oxidase: 119389701, 119396736.
6. (2E,6Z,9Z,12Z,15Z,18Z)-Tetracosahexaenoyl-CoA => (3R,6Z,9Z,12Z,15Z,18Z)-3-Hydroxytetracosapentaenoyl-CoA. Reaction R07951. No gene is listed for this step.
7. (3R,6Z,9Z,12Z,15Z,18Z)-3-Hydroxytetracosapentaenoyl-CoA => (6Z,9Z,12Z,15Z,18Z)-3-Oxotetracosapentaenoyl-CoA. Reaction R07952. No gene is listed for this step.
